# Nucleotide metabolism - Legionella pneumophila 2300/99 Alcoy (serogroup 1)
KEGG pathway lpa01232
Organism: Legionella pneumophila 2300/99 Alcoy (serogroup 1) (Prokaryotes > Bacteria > other Gammaproteobacteria > Legionella)
Derived from the reference map by orthology, which does not show that the pathway is active here.
Class: Pathway map

## Deoxyribonucleotide biosynthesis, ADP/GDP/CDP/UDP => dATP/dGTP/dCTP/dUTP (module M00053, complete in this genome)
1) ADP => dADP. dADP + Thioredoxin disulfide + H2O <=> Thioredoxin + ADP (R02017, EC 1.17.4.1). Catalysed by ribonucleoside-diphosphate reductase alpha chain: nrdA (lpa_02568); ribonucleoside-diphosphate reductase beta chain: nrdB (lpa_02569).
2) dADP <=> dATP. ATP + dADP <=> ADP + dATP (R01137, EC 2.7.4.6). Catalysed by nucleoside-diphosphate kinase: ndk (lpa_02250).
3) New starting compound: GDP => dGDP. dGDP + Thioredoxin disulfide + H2O <=> GDP + Thioredoxin (R02019, EC 1.17.4.1). Catalysed by ribonucleoside-diphosphate reductase alpha chain: nrdA; ribonucleoside-diphosphate reductase beta chain: nrdB.
4) dGDP <=> dGTP. ATP + dGDP <=> ADP + dGTP (R01857, EC 2.7.4.6). Catalysed by nucleoside-diphosphate kinase: ndk.
5) New starting compound: CDP => dCDP. dCDP + Thioredoxin disulfide + H2O <=> Thioredoxin + CDP (R02024, EC 1.17.4.1). Catalysed by ribonucleoside-diphosphate reductase alpha chain: nrdA; ribonucleoside-diphosphate reductase beta chain: nrdB.
6) dCDP <=> dCTP. ATP + dCDP <=> ADP + dCTP (R02326, EC 2.7.4.6). Catalysed by nucleoside-diphosphate kinase: ndk.
7) New starting compound: UDP <=> dUDP. dUDP + Thioredoxin disulfide + H2O <=> Thioredoxin + UDP (R02018, EC 1.17.4.1). Catalysed by ribonucleoside-diphosphate reductase alpha chain: nrdA; ribonucleoside-diphosphate reductase beta chain: nrdB.
8) dUDP <=> dUTP. ATP + dUDP <=> ADP + dUTP (R02331, EC 2.7.4.6). Catalysed by nucleoside-diphosphate kinase: ndk.

## Pyrimidine deoxyribonucleotide biosynthesis, UDP => dTTP (module M00938, complete in this genome)
1) UDP <=> dUDP. Reaction R02018 (nrdA, nrdB), as in step 7 of module M00053.
2) dUDP <=> dUTP. Reaction R02331 (ndk), as in step 8 of module M00053.
3) dUTP => dUMP. dUTP + H2O <=> dUMP + Diphosphate (R02100, EC 3.6.1.23). Catalysed by dUTP diphosphatase: lpa_03624.
4) dUMP => dTMP. dUMP + 5,10-Methylenetetrahydrofolate <=> Dihydrofolate + dTMP (R02101, EC 2.1.1.45). Catalysed by thymidylate synthase: thyA (lpa_04170).
5) dTMP => dTDP. ATP + dTMP <=> ADP + dTDP (R02094, EC 2.7.4.9). Catalysed by dTMP kinase: lpa_02057.
6) dTDP <=> dTTP. ATP + dTDP <=> ADP + dTTP (R02093, EC 2.7.4.6). Catalysed by nucleoside-diphosphate kinase: ndk.

## Guanine ribonucleotide biosynthesis, IMP => GDP,GTP (module M00050, complete in this genome)
1) IMP => Xanthosine 5'-phosphate. IMP + NAD+ + H2O <=> Xanthosine 5'-phosphate + NADH + H+ (R01130, EC 1.1.1.205). Catalysed by IMP dehydrogenase: guaB (lpa_02491), lpa_04128.
2) Xanthosine 5'-phosphate => GMP. ATP + Xanthosine 5'-phosphate + Ammonia <=> AMP + Diphosphate + GMP (R01230, EC 6.3.5.2). Catalysed by GMP synthase (glutamine-hydrolysing): guaA (lpa_02490). Alternatively: ATP + Xanthosine 5'-phosphate + L-Glutamine + H2O <=> AMP + Diphosphate + GMP + L-Glutamate (R01231, EC 6.3.5.2). Catalysed by GMP synthase (glutamine-hydrolysing): guaA.
3) GMP <=> GDP. ATP + GMP <=> ADP + GDP (R00332, EC 2.7.4.8). Catalysed by guanylate kinase: gmk (lpa_02929).
4) GDP <=> GTP. ATP + GDP <=> ADP + GTP (R00330, EC 2.7.4.6). Catalysed by nucleoside-diphosphate kinase: ndk.

## Pyrimidine ribonucleotide biosynthesis, UMP => UDP/UTP,CDP/CTP (module M00052, complete in this genome)
1) UMP <=> UDP. ATP + UMP <=> ADP + UDP (R00158, EC 2.7.4.22). Catalysed by uridylate kinase: pyrH (lpa_02467).
2) UDP <=> UTP. ATP + UDP <=> ADP + UTP (R00156, EC 2.7.4.6). Catalysed by nucleoside-diphosphate kinase: ndk.
3) UTP => CTP. ATP + UTP + Ammonia <=> ADP + Orthophosphate + CTP (R00571, EC 6.3.4.2). Catalysed by CTP synthase: pyrG (lpa_01837). Alternatively: ATP + UTP + L-Glutamine + H2O <=> ADP + Orthophosphate + CTP + L-Glutamate (R00573, EC 6.3.4.2). Catalysed by CTP synthase: pyrG.
4) CTP <=> CDP. ATP + CDP <=> ADP + CTP (R00570, EC 2.7.4.6). Catalysed by nucleoside-diphosphate kinase: ndk.

## Adenine ribonucleotide biosynthesis, IMP => ADP,ATP (module M00049, complete in this genome)
1) IMP => N6-(1,2-Dicarboxyethyl)-AMP. GTP + IMP + L-Aspartate <=> GDP + Orthophosphate + N6-(1,2-Dicarboxyethyl)-AMP (R01135, EC 6.3.4.4). Catalysed by adenylosuccinate synthase: purA (lpa_00742).
2) N6-(1,2-Dicarboxyethyl)-AMP => AMP. N6-(1,2-Dicarboxyethyl)-AMP <=> Fumarate + AMP (R01083, EC 4.3.2.2). Catalysed by adenylosuccinate lyase: purB (lpa_01218).
3) AMP <=> ADP. ATP + AMP <=> 2 ADP (R00127, EC 2.7.4.3). Catalysed by adenylate kinase: adk (lpa_02074).
4) ADP <=> ATP. ATP + NDP <=> ADP + Nucleoside triphosphate (R00331, EC 2.7.4.6). Catalysed by nucleoside-diphosphate kinase: ndk.

## Adenine ribonucleotide degradation, AMP => Urate (module M00958, partly present)
1) AMP => IMP. Reaction R00181. No gene is listed for this step.
2) IMP => Inosine. IMP + H2O <=> Inosine + Orthophosphate (R01126, EC 3.1.3.5). Catalysed by 5'-nucleotidase: ushA (lpa_03910); 5'/3'-nucleotidase: surE (lpa_01914).
3) From the substrate of step 1: AMP => Adenosine. AMP + H2O <=> Adenosine + Orthophosphate (R00183, EC 3.1.3.5). Catalysed by 5'-nucleotidase: ushA; 5'/3'-nucleotidase: surE.
4) Adenosine => Inosine. Adenosine + H2O <=> Inosine + Ammonia (R01560, EC 3.5.4.4). Catalysed by adenosine deaminase: add (lpa_00753), add (lpa_00910); purine-nucleoside/S-methyl-5'-thioadenosine phosphorylase / adenosine deaminase: lpa_01965.
5) Inosine <=> Hypoxanthine. Inosine + Orthophosphate <=> Hypoxanthine + alpha-D-Ribose 1-phosphate (R01863, EC 2.4.2.1). Catalysed by purine-nucleoside phosphorylase: xapA (lpa_02100); purine-nucleoside/S-methyl-5'-thioadenosine phosphorylase / adenosine deaminase: lpa_01965.
6) Hypoxanthine => Xanthine. Reaction R01768 or R01769. No gene is listed for this step.
7) Xanthine => Urate. Reaction R02103 or R02107. No gene is listed for this step.

## Guanine ribonucleotide degradation, GMP => Urate (module M00959, partly present)
1) GMP => Guanosine. GMP + H2O <=> Guanosine + Orthophosphate (R01227, EC 3.1.3.5). Catalysed by 5'-nucleotidase: ushA; 5'/3'-nucleotidase: surE.
2) Guanosine <=> Guanine. Guanosine + Orthophosphate <=> Guanine + alpha-D-Ribose 1-phosphate (R02147, EC 2.4.2.1). Catalysed by purine-nucleoside phosphorylase: xapA; purine-nucleoside/S-methyl-5'-thioadenosine phosphorylase / adenosine deaminase: lpa_01965.
3) Guanine => Xanthine. Guanine + H2O <=> Xanthine + Ammonia (R01676, EC 3.5.4.3). Catalysed by guanine deaminase: lpa_02897.
4) Xanthine => Urate. Reaction R02103 or R02107. No gene is listed for this step.

## Further reactions
* Hypoxanthine => IMP. IMP + Diphosphate <=> Hypoxanthine + 5-Phospho-alpha-D-ribose 1-diphosphate (R01132, EC 2.4.2.8). Catalysed by hypoxanthine phosphoribosyltransferase: hpt (lpa_02213).
* dGTP => Deoxyguanosine. dGTP + H2O <=> Deoxyguanosine + Triphosphate (R01856, EC 3.1.5.1). Catalysed by dGTPase: dgt (lpa_02703).
* dGMP => Deoxyguanosine. dGMP + H2O <=> Deoxyguanosine + Orthophosphate (R01968, EC 3.1.3.5). Catalysed by 5'-nucleotidase: ushA; 5'/3'-nucleotidase: surE.
* Deoxyguanosine <=> Guanine. Deoxyguanosine + Orthophosphate <=> Guanine + 2-Deoxy-D-ribose 1-phosphate (R01969, EC 2.4.2.1). Catalysed by purine-nucleoside phosphorylase: xapA.
* Guanine => GMP. GMP + Diphosphate <=> Guanine + 5-Phospho-alpha-D-ribose 1-diphosphate (R01229, EC 2.4.2.8). Catalysed by hypoxanthine phosphoribosyltransferase: hpt.
* dGMP <=> dGDP. ATP + dGMP <=> ADP + dGDP (R02090, EC 2.7.4.8). Catalysed by guanylate kinase: gmk.
* Uracil => UMP. UMP + Diphosphate <=> Uracil + 5-Phospho-alpha-D-ribose 1-diphosphate (R00966, EC 2.4.2.9). Catalysed by uracil phosphoribosyltransferase: upp (lpa_03230).
* UMP => Uridine. UMP + H2O <=> Uridine + Orthophosphate (R00963, EC 3.1.3.5). Catalysed by 5'-nucleotidase: ushA; 5'/3'-nucleotidase: surE.
* Uridine => UMP. ATP + Uridine <=> ADP + UMP (R00964, EC 2.7.1.48). Catalysed by uridine kinase: udk (lpa_01818), udk (lpa_02678).
* Uridine => UMP. GTP + Uridine <=> GDP + UMP (R00968, EC 2.7.1.48). Catalysed by uridine kinase: udk.
* Uridine <=> Uracil. Uridine + Orthophosphate <=> Uracil + alpha-D-Ribose 1-phosphate (R01876, EC 2.4.2.3). Catalysed by uridine phosphorylase: lpa_02079.
* CMP => Cytidine. CMP + H2O <=> Cytidine + Orthophosphate (R00511, EC 3.1.3.5). Catalysed by 5'-nucleotidase: ushA; 5'/3'-nucleotidase: surE.
* Cytidine => CMP. ATP + Cytidine <=> ADP + CMP (R00513, EC 2.7.1.48). Catalysed by uridine kinase: udk.
* CMP <=> CDP. ATP + CMP <=> ADP + CDP (R00512, EC 2.7.4.25). Catalysed by CMP/dCMP kinase: cmk (lpa_02084).
* Cytidine => CMP. GTP + Cytidine <=> GDP + CMP (R00517, EC 2.7.1.48). Catalysed by uridine kinase: udk.
* Cytidine => Uridine. Cytidine + H2O <=> Uridine + Ammonia (R01878, EC 3.5.4.5). Catalysed by cytidine deaminase: cdd (lpa_02101).
* dUMP => dUDP. ATP + dUMP <=> ADP + dUDP (R02098, EC 2.7.4.9). Catalysed by dTMP kinase: lpa_02057.
* dUMP => Deoxyuridine. dUMP + H2O <=> Deoxyuridine + Orthophosphate (R02102, EC 3.1.3.5). Catalysed by 5'-nucleotidase: ushA; 5'/3'-nucleotidase: surE.
* Deoxyuridine => dUMP. ATP + Deoxyuridine <=> ADP + dUMP (R02099, EC 2.7.1.21). Catalysed by thymidine kinase: tdk (lpa_00998).
* dCMP => Deoxycytidine. dCMP + H2O <=> Deoxycytidine + Orthophosphate (R01664, EC 3.1.3.5). Catalysed by 5'-nucleotidase: ushA; 5'/3'-nucleotidase: surE.
* dCMP <=> dCDP. ATP + dCMP <=> ADP + dCDP (R01665, EC 2.7.4.25). Catalysed by CMP/dCMP kinase: cmk.
* Deoxycytidine => Deoxyuridine. Deoxycytidine + H2O <=> Deoxyuridine + Ammonia (R02485, EC 3.5.4.5). Catalysed by cytidine deaminase: cdd.
* dCTP => dUTP. dCTP + H2O <=> dUTP + Ammonia (R02325, EC 3.5.4.13). Catalysed by dCTP deaminase: lpa_04334.
* dTMP => Thymidine. dTMP + H2O <=> Thymidine + Orthophosphate (R01569, EC 3.1.3.5). Catalysed by 5'-nucleotidase: ushA; 5'/3'-nucleotidase: surE.
* Thymidine => dTMP. ATP + Thymidine <=> ADP + dTMP (R01567, EC 2.7.1.21). Catalysed by thymidine kinase: tdk.
* Thymidine <=> Thymine. Thymidine + Orthophosphate <=> Thymine + 2-Deoxy-D-ribose 1-phosphate (R01570, EC 2.4.2.4). Catalysed by thymidine phosphorylase: deoA (lpa_01558).
* dTTP => dTMP. dTTP + H2O <=> dTMP + Diphosphate (R11323, EC 3.6.1.-). Catalysed by nucleoside triphosphate pyrophosphatase: maf (lpa_02973).
* Adenosine <=> Adenine. Adenosine + Orthophosphate <=> Adenine + alpha-D-Ribose 1-phosphate (R01561, EC 2.4.2.1). Catalysed by purine-nucleoside phosphorylase: xapA; purine-nucleoside/S-methyl-5'-thioadenosine phosphorylase / adenosine deaminase: lpa_01965.
* Xanthine => Xanthosine 5'-phosphate. Xanthosine 5'-phosphate + Diphosphate <=> Xanthine + 5-Phospho-alpha-D-ribose 1-diphosphate (R02142, EC 2.4.2.8). Catalysed by hypoxanthine phosphoribosyltransferase: hpt.
* Xanthosine 5'-phosphate => Xanthosine. Xanthosine 5'-phosphate + H2O <=> Xanthosine + Orthophosphate (R02719, EC 3.1.3.5). Catalysed by 5'-nucleotidase: ushA; 5'/3'-nucleotidase: surE.
* Xanthosine <=> Xanthine. Xanthosine + Orthophosphate <=> Xanthine + alpha-D-Ribose 1-phosphate (R02297, EC 2.4.2.1). Catalysed by purine-nucleoside phosphorylase: xapA.
* UTP => UMP. UTP + H2O <=> UMP + Diphosphate (R00662, EC 3.6.1.-). Catalysed by nucleoside triphosphate pyrophosphatase: maf.
* CTP => CMP. CTP + H2O <=> CMP + Diphosphate (R00515, EC 3.6.1.-). Catalysed by nucleoside triphosphate pyrophosphatase: maf.
* XTP => Xanthosine 5'-phosphate. XTP + H2O <=> Xanthosine 5'-phosphate + Diphosphate (R02720, EC 3.6.1.66). Catalysed by XTP/dITP diphosphohydrolase: lpa_03619.
* dIDP <=> dITP. ATP + dIDP <=> ADP + dITP (R03530, EC 2.7.4.6). Catalysed by nucleoside-diphosphate kinase: ndk.
* dITP => 2'-Deoxyinosine 5'-phosphate. dITP + H2O <=> 2'-Deoxyinosine 5'-phosphate + Diphosphate (R03531, EC 3.6.1.66). Catalysed by XTP/dITP diphosphohydrolase: lpa_03619.
* 2'-Deoxyinosine 5'-phosphate => Deoxyinosine. 2'-Deoxyinosine 5'-phosphate + H2O <=> Deoxyinosine + Orthophosphate (R12958, EC 3.1.3.5). Catalysed by 5'-nucleotidase: ushA; 5'/3'-nucleotidase: surE.
* Deoxyinosine <=> Hypoxanthine. Deoxyinosine + Orthophosphate <=> Hypoxanthine + 2-Deoxy-D-ribose 1-phosphate (R02748, EC 2.4.2.1). Catalysed by purine-nucleoside phosphorylase: xapA.
* IDP <=> ITP. ATP + IDP <=> ADP + ITP (R00722, EC 2.7.4.6). Catalysed by nucleoside-diphosphate kinase: ndk.
* dAMP <=> dADP. ATP + dAMP <=> ADP + dADP (R01547, EC 2.7.4.3). Catalysed by adenylate kinase: adk.
* dAMP => Deoxyadenosine. dAMP + H2O <=> Deoxyadenosine + Orthophosphate (R02088, EC 3.1.3.5). Catalysed by 5'-nucleotidase: ushA; 5'/3'-nucleotidase: surE.
* Deoxyadenosine => Deoxyinosine. Deoxyadenosine + H2O <=> Deoxyinosine + Ammonia (R02556, EC 3.5.4.4). Catalysed by adenosine deaminase: add.
* Deoxyadenosine <=> Adenine. Deoxyadenosine + Orthophosphate <=> Adenine + 2-Deoxy-D-ribose 1-phosphate (R02557, EC 2.4.2.1). Catalysed by purine-nucleoside phosphorylase: xapA.

## Modules complete in this genome
* Adenine ribonucleotide biosynthesis, IMP => ADP,ATP (M00049)
* Guanine ribonucleotide biosynthesis, IMP => GDP,GTP (M00050)
* Pyrimidine ribonucleotide biosynthesis, UMP => UDP/UTP,CDP/CTP (M00052)
* Deoxyribonucleotide biosynthesis, ADP/GDP/CDP/UDP => dATP/dGTP/dCTP/dUTP (M00053)
* Pyrimidine deoxyribonucleotide biosynthesis, UDP => dTTP (M00938)
